Geraniol degradation in Salmonella enterica subsp enterica serovar Typhi str Ty2
Subsystem of AGORA2 Salmonella enterica subsp enterica serovar Typhi str Ty2, a genome-scale metabolic model of Salmonella enterica subsp enterica serovar Typhi str Ty2, version 2.01. It holds 4 reactions and 9 genes.

1. geranyl-diphosphate diphosphate-lyase [(3R)-linalool-forming]
   Geranyl diphosphate + Water <-> (3R)-Linalool + Diphosphate  (cytosol)
   Genes: T_RS09400 or WP_000424187.1

2. geranial:NAD+ oxidoreductase
   Water + Nicotinamide adenine dinucleotide + trans-Citral <-> Geranic acid + 2 proton + Nicotinamide adenine dinucleotide - reduced  (cytosol)
   Genes: T_RS20245 or WP_001289141.1 or WP_000799940.1

3. 3-hydroxy-5-methylhex-4-enoyl-CoA:NAD+ oxidoreductase
   3-Hydroxy-5-methylhex-4-enoyl-CoA + Nicotinamide adenine dinucleotide <-> 5-Methyl-3-oxo-4-hexenoyl-CoA + proton + Nicotinamide adenine dinucleotide - reduced  (cytosol)
   Genes: T_RS02410 or T_RS16840

4. 3-hydroxy-3-(4-methylpent-3-en-1-yl)glutaryl-CoA acetate-lyase
   3-Hydroxy-3-(4-methylpent-3-en-1-yl)glutaryl-CoA <-> 7-Methyl-3-oxo-6-octenoyl-CoA + Acetate  (cytosol)
   Genes: WP_001029662.1 or T_RS16515

Genes: T_RS09400, WP_000424187.1, T_RS20245, WP_001289141.1, WP_000799940.1, T_RS02410, T_RS16840, WP_001029662.1, T_RS16515